RBA model of TFA model of The Consensus Genome-Scale Metabolic Model of Yeast (SchubertP/DeleteriousGenes): Transport [c, m] (part 2 of 2)
Organism: Saccharomyces cerevisiae S288C
218 reactions and 41 genes.

- ADP [mitochondrion] + ATP [cytoplasm] -> ADP [cytoplasm] + ATP [mitochondrion] + flux reverse coupling for R_ATPtm [cytoplasm] + rev efficiency ATPtm_iso3_enzyme [cytoplasm]. ADP/ATP transporter (rev) (iso3), encoded by AAC1. PMID 14998997, 22672422, 7003152.
- 2-dehydropantoate [cytoplasm] -> 2-dehydropantoate [mitochondrion] + flux forward coupling for R_2DHPtm [cytoplasm]. 2-dehydropantoate transport, no gene assigned.
- 2-dehydropantoate [mitochondrion] -> 2-dehydropantoate [cytoplasm] + flux reverse coupling for R_2DHPtm [cytoplasm]. 2-dehydropantoate transport (rev), no gene assigned.
- 2-methylbutanal [cytoplasm] -> 2-methylbutanal [mitochondrion] + flux forward coupling for R_2MBALDtm [cytoplasm]. 2-methylbutanal transport, no gene assigned.
- 2-methylbutanal [mitochondrion] -> 2-methylbutanal [cytoplasm] + flux reverse coupling for R_2MBALDtm [cytoplasm]. 2-methylbutanal transport (rev), no gene assigned.
- 2-phenylethanol [mitochondrion] -> 2-phenylethanol [cytoplasm] + flux forward coupling for R_2PHETOHtm [cytoplasm]. 2-phenylethanol transport, no gene assigned.
- 2-phenylethanol [cytoplasm] -> 2-phenylethanol [mitochondrion] + flux reverse coupling for R_2PHETOHtm [cytoplasm]. 2-phenylethanol transport (rev), no gene assigned.
- 2-isopropylmalate [cytoplasm] -> 2-isopropylmalate [mitochondrion] + flux forward coupling for R_3C3HMPtm [cytoplasm] + fwd efficiency 3C3HMPtm_enzyme [cytoplasm]. 2-isopropylmalate transport, encoded by OAC1.
- 2-isopropylmalate [mitochondrion] -> 2-isopropylmalate [cytoplasm] + flux reverse coupling for R_3C3HMPtm [cytoplasm] + rev efficiency 3C3HMPtm_enzyme [cytoplasm]. 2-isopropylmalate transport (rev), encoded by OAC1.
- (2S)-2-isopropyl-3-oxosuccinate [cytoplasm] -> (2S)-2-isopropyl-3-oxosuccinate [mitochondrion] + flux forward coupling for R_3C4MOPtm [cytoplasm]. 3-carboxy-4-methyl-2-oxopentanoate transport, no gene assigned.
- (2S)-2-isopropyl-3-oxosuccinate [mitochondrion] -> (2S)-2-isopropyl-3-oxosuccinate [cytoplasm] + flux reverse coupling for R_3C4MOPtm [cytoplasm]. 3-carboxy-4-methyl-2-oxopentanoate transport (rev), no gene assigned.
- 3-hexaprenyl-4,5-dihydroxybenzoic acid [cytoplasm] -> 3-hexaprenyl-4,5-dihydroxybenzoic acid [mitochondrion] + flux forward coupling for R_3DH5HPBtm [cytoplasm]. 3-hexaprenyl-4,5-dihydroxybenzoate transport, no gene assigned. PMID 11583838.
- 3-hexaprenyl-4,5-dihydroxybenzoic acid [mitochondrion] -> 3-hexaprenyl-4,5-dihydroxybenzoic acid [cytoplasm] + flux reverse coupling for R_3DH5HPBtm [cytoplasm]. 3-hexaprenyl-4,5-dihydroxybenzoate transport (rev), no gene assigned. PMID 11583838.
- 3-methylbutanal [cytoplasm] -> 3-methylbutanal [mitochondrion] + flux forward coupling for R_3MBALDtm [cytoplasm]. 3-methylbutanal transport, no gene assigned.
- 3-methylbutanal [mitochondrion] -> 3-methylbutanal [cytoplasm] + flux reverse coupling for R_3MBALDtm [cytoplasm]. 3-methylbutanal transport (rev), no gene assigned.
- (S)-3-methyl-2-oxopentanoate [cytoplasm] -> (S)-3-methyl-2-oxopentanoate [mitochondrion] + flux forward coupling for R_3MOPtm [cytoplasm]. 3-methyl-2-oxopentanoate transport, no gene assigned.
- (S)-3-methyl-2-oxopentanoate [mitochondrion] -> (S)-3-methyl-2-oxopentanoate [cytoplasm] + flux reverse coupling for R_3MOPtm [cytoplasm]. 3-methyl-2-oxopentanoate transport (rev), no gene assigned.
- 3-hexaprenyl-4-hydroxybenzoic acid [cytoplasm] -> 3-hexaprenyl-4-hydroxybenzoic acid [mitochondrion] + flux forward coupling for R_3OPHB_5tm [cytoplasm]. 3-octaprenyl-4-hydroxybenzoate transport, no gene assigned.
- 3-hexaprenyl-4-hydroxybenzoic acid [mitochondrion] -> 3-hexaprenyl-4-hydroxybenzoic acid [cytoplasm] + flux reverse coupling for R_3OPHB_5tm [cytoplasm]. 3-octaprenyl-4-hydroxybenzoate transport (rev), no gene assigned.
- 4-aminobutanal [cytoplasm] -> 4-aminobutanal [mitochondrion] + flux forward coupling for R_4ABUTNtm [cytoplasm]. 4-aminobutanal transport, no gene assigned.
- 4-aminobutanal [mitochondrion] -> 4-aminobutanal [cytoplasm] + flux reverse coupling for R_4ABUTNtm [cytoplasm]. 4-aminobutanal transport (rev), no gene assigned.
- 4-aminobenzoate [cytoplasm] -> 4-aminobenzoate [mitochondrion] + flux forward coupling for R_4ABZtm [cytoplasm]. 4-aminobenzoate transport, no gene assigned.
- 4-aminobenzoate [mitochondrion] -> 4-aminobenzoate [cytoplasm] + flux reverse coupling for R_4ABZtm [cytoplasm]. 4-aminobenzoate transport (rev), no gene assigned.
- 4-hydroxy-2-oxoglutarate [cytoplasm] -> 4-hydroxy-2-oxoglutarate [mitochondrion] + flux forward coupling for R_4H2OGLTtm [cytoplasm]. 4-hydroxy-2-oxoglutarate transport, no gene assigned.
- 4-hydroxy-2-oxoglutarate [mitochondrion] -> 4-hydroxy-2-oxoglutarate [cytoplasm] + flux reverse coupling for R_4H2OGLTtm [cytoplasm]. 4-hydroxy-2-oxoglutarate transport (rev), no gene assigned.
- 4-hydroxybenzoate [cytoplasm] -> 4-hydroxybenzoate [mitochondrion] + flux forward coupling for R_4HBZtm [cytoplasm]. 4-hydroxybenzoate transport, no gene assigned.
- 4-hydroxybenzoate [mitochondrion] -> 4-hydroxybenzoate [cytoplasm] + flux reverse coupling for R_4HBZtm [cytoplasm]. 4-hydroxybenzoate transport (rev), no gene assigned.
- 5-aminolevulinate [cytoplasm] -> 5-aminolevulinate [mitochondrion] + flux forward coupling for R_5AOPtm [cytoplasm]. 5-aminolevulinate transport, no gene assigned.
- 5-aminolevulinate [mitochondrion] -> 5-aminolevulinate [cytoplasm] + flux reverse coupling for R_5AOPtm [cytoplasm]. 5-aminolevulinate transport (rev), no gene assigned.
- acetaldehyde [mitochondrion] -> acetaldehyde [cytoplasm] + flux forward coupling for R_ACALDtm [cytoplasm]. acetaldehyde transport, no gene assigned.
- acetaldehyde [cytoplasm] -> acetaldehyde [mitochondrion] + flux reverse coupling for R_ACALDtm [cytoplasm]. acetaldehyde transport (rev), no gene assigned.
- N-acetyl-L-glutamate [cytoplasm] -> N-acetyl-L-glutamate [mitochondrion] + flux forward coupling for R_ACGLUtm [cytoplasm]. N-acetyl-L-glutamate transport, no gene assigned.
- N-acetyl-L-glutamate [mitochondrion] -> N-acetyl-L-glutamate [cytoplasm] + flux reverse coupling for R_ACGLUtm [cytoplasm]. N-acetyl-L-glutamate transport (rev), no gene assigned.
- O-acetyl-L-serine [cytoplasm] -> O-acetyl-L-serine [mitochondrion] + flux forward coupling for R_ACSERtmi [cytoplasm]. O-acetyl-L-serine transport, no gene assigned.
- O-acetyl-L-serine [mitochondrion] -> O-acetyl-L-serine [cytoplasm] + flux reverse coupling for R_ACSERtmi [cytoplasm]. O-acetyl-L-serine transport (rev), no gene assigned.
- adenine [cytoplasm] -> adenine [mitochondrion] + flux forward coupling for R_ADEtm [cytoplasm]. adenine transport, no gene assigned.
- adenine [mitochondrion] -> adenine [cytoplasm] + flux reverse coupling for R_ADEtm [cytoplasm]. adenine transport (rev), no gene assigned.
- S-adenosyl-L-homocysteine [cytoplasm] -> S-adenosyl-L-homocysteine [mitochondrion] + flux forward coupling for R_AHCYStm [cytoplasm]. S-adenosyl-L-homocysteine transport, no gene assigned.
- S-adenosyl-L-homocysteine [mitochondrion] -> S-adenosyl-L-homocysteine [cytoplasm] + flux reverse coupling for R_AHCYStm [cytoplasm]. S-adenosyl-L-homocysteine transport (rev), no gene assigned.
- S-adenosyl-L-methionine [cytoplasm] -> S-adenosyl-L-methionine [mitochondrion] + flux forward coupling for R_AMETtm [cytoplasm] + fwd efficiency AMETtm_enzyme [cytoplasm]. S-adenosyl-L-methionine transport, encoded by PET8. PMID 14609944.
- S-adenosyl-L-methionine [mitochondrion] -> S-adenosyl-L-methionine [cytoplasm] + flux reverse coupling for R_AMETtm [cytoplasm] + rev efficiency AMETtm_enzyme [cytoplasm]. S-adenosyl-L-methionine transport (rev), encoded by PET8. PMID 14609944.
- dihydroxyacetone phosphate [mitochondrion] -> dihydroxyacetone phosphate [cytoplasm] + flux forward coupling for R_DHAPtm [cytoplasm]. dihydroxyacetone phosphate transport, no gene assigned. PMID 22672422.
- dihydroxyacetone phosphate [cytoplasm] -> dihydroxyacetone phosphate [mitochondrion] + flux reverse coupling for R_DHAPtm [cytoplasm]. dihydroxyacetone phosphate transport (rev), no gene assigned. PMID 22672422.
- dihydrofolic acid [cytoplasm] -> dihydrofolic acid [mitochondrion] + flux forward coupling for R_DHFtm [cytoplasm]. dihydrofolate transport, no gene assigned.
- dihydrofolic acid [mitochondrion] -> dihydrofolic acid [cytoplasm] + flux reverse coupling for R_DHFtm [cytoplasm]. dihydrofolate transport (rev), no gene assigned.
- 7,8-dihydropteroate [cytoplasm] -> 7,8-dihydropteroate [mitochondrion] + flux forward coupling for R_DHPTtm [cytoplasm]. dihydropteroate transport, no gene assigned.
- 7,8-dihydropteroate [mitochondrion] -> 7,8-dihydropteroate [cytoplasm] + flux reverse coupling for R_DHPTtm [cytoplasm]. dihydropteroate transport (rev), no gene assigned.
- (R)-lactate [cytoplasm] + pyruvate [mitochondrion] -> (R)-lactate [mitochondrion] + pyruvate [cytoplasm] + flux forward coupling for R_D_LACt2m [cytoplasm]. D-lactate/pyruvate antiport, no gene assigned. PMID 14871487.
- (R)-lactate [mitochondrion] + pyruvate [cytoplasm] -> (R)-lactate [cytoplasm] + pyruvate [mitochondrion] + flux reverse coupling for R_D_LACt2m [cytoplasm]. D-lactate/pyruvate antiport (rev), no gene assigned. PMID 14871487. Closed in the default model.
- (R)-lactate [cytoplasm] + H+ [cytoplasm] -> (R)-lactate [mitochondrion] + H+ [mitochondrion] + flux forward coupling for R_D_LACtm [cytoplasm]. D-lactate transport, no gene assigned. PMID 14871487.
- H+ [cytoplasm] + pyruvate [cytoplasm] -> H+ [mitochondrion] + pyruvate [mitochondrion] + flux forward coupling for R_PYRt2m [cytoplasm] + fwd efficiency PYRt2m_iso1_enzyme [cytoplasm]. pyruvate transport (iso1), encoded by MPC1 and MPC3. PMID 22628558.
- H+ [cytoplasm] + pyruvate [cytoplasm] -> H+ [mitochondrion] + pyruvate [mitochondrion] + flux forward coupling for R_PYRt2m [cytoplasm] + fwd efficiency PYRt2m_iso2_enzyme [cytoplasm]. pyruvate transport (iso2), encoded by MPC1 and MPC2. PMID 22628558.
- D-erythrose 4-phosphate [cytoplasm] -> D-erythrose 4-phosphate [mitochondrion] + flux forward coupling for R_E4Ptm [cytoplasm]. D-erythrose 4-phosphate transport, no gene assigned.
- D-erythrose 4-phosphate [mitochondrion] -> D-erythrose 4-phosphate [cytoplasm] + flux reverse coupling for R_E4Ptm [cytoplasm]. D-erythrose 4-phosphate transport (rev), no gene assigned.
- ethanol [cytoplasm] -> ethanol [mitochondrion] + flux forward coupling for R_ETOHtm [cytoplasm]. ethanol transport, mitochondrial, no gene assigned.
- ethanol [mitochondrion] -> ethanol [cytoplasm] + flux reverse coupling for R_ETOHtm [cytoplasm]. ethanol transport, mitochondrial (rev), no gene assigned.
- farnesyl diphosphate [cytoplasm] -> farnesyl diphosphate [mitochondrion] + flux forward coupling for R_FRDPtm [cytoplasm]. farnesyl diphosphate transport, no gene assigned.
- farnesyl diphosphate [mitochondrion] -> farnesyl diphosphate [cytoplasm] + flux reverse coupling for R_FRDPtm [cytoplasm]. farnesyl diphosphate transport (rev), no gene assigned.
- glycolaldehyde [cytoplasm] -> glycolaldehyde [mitochondrion] + flux forward coupling for R_GCALDtm [cytoplasm]. glycoaldehyde transport, no gene assigned.
- glycolaldehyde [mitochondrion] -> glycolaldehyde [cytoplasm] + flux reverse coupling for R_GCALDtm [cytoplasm]. glycoaldehyde transport (rev), no gene assigned.
- L-glutamine [cytoplasm] -> L-glutamine [mitochondrion] + flux forward coupling for R_GLNtm [cytoplasm]. L-glutamine transport, no gene assigned.
- L-glutamine [mitochondrion] -> L-glutamine [cytoplasm] + flux reverse coupling for R_GLNtm [cytoplasm]. L-glutamine transport (rev), no gene assigned.
- glycerol 3-phosphate [cytoplasm] -> glycerol 3-phosphate [mitochondrion] + flux forward coupling for R_GLYC3Ptm [cytoplasm]. glycerol-3-phosphate shuttle, no gene assigned. PMID 22672422.
- glycerol 3-phosphate [mitochondrion] -> glycerol 3-phosphate [cytoplasm] + flux reverse coupling for R_GLYC3Ptm [cytoplasm]. glycerol-3-phosphate shuttle (rev), no gene assigned. PMID 22672422.
- guanine [cytoplasm] -> guanine [mitochondrion] + flux forward coupling for R_GUAtm [cytoplasm]. guanine transport, no gene assigned.
- guanine [mitochondrion] -> guanine [cytoplasm] + flux reverse coupling for R_GUAtm [cytoplasm]. guanine transport (rev), no gene assigned.
- 3-hydroxy-3-methylglutaryl-CoA [cytoplasm] -> 3-hydroxy-3-methylglutaryl-CoA [mitochondrion] + flux forward coupling for R_HMGCOAtm [cytoplasm]. hydroxymethylglutaryl-CoA transport, no gene assigned.
- 3-hydroxy-3-methylglutaryl-CoA [mitochondrion] -> 3-hydroxy-3-methylglutaryl-CoA [cytoplasm] + flux reverse coupling for R_HMGCOAtm [cytoplasm]. hydroxymethylglutaryl-CoA transport (rev), no gene assigned.
- isobutanol [cytoplasm] -> isobutanol [mitochondrion] + flux forward coupling for R_IBUTOHtm [cytoplasm]. isobutyl alcohol transport, no gene assigned.
- isobutanol [mitochondrion] -> isobutanol [cytoplasm] + flux reverse coupling for R_IBUTOHtm [cytoplasm]. isobutyl alcohol transport (rev), no gene assigned.
- indole-3-acetate [cytoplasm] -> indole-3-acetate [mitochondrion] + flux forward coupling for R_IND3ACtm [cytoplasm]. indole-3-acetate transport, no gene assigned.
- indole-3-acetate [mitochondrion] -> indole-3-acetate [cytoplasm] + flux reverse coupling for R_IND3ACtm [cytoplasm]. indole-3-acetate transport (rev), no gene assigned.
- tryptophol [cytoplasm] -> tryptophol [mitochondrion] + flux forward coupling for R_IND3ETHtm [cytoplasm]. tryptophol transport, no gene assigned.
- tryptophol [mitochondrion] -> tryptophol [cytoplasm] + flux reverse coupling for R_IND3ETHtm [cytoplasm]. tryptophol transport (rev), no gene assigned.
- isopentenyl diphosphate [cytoplasm] -> isopentenyl diphosphate [mitochondrion] + flux forward coupling for R_IPDPtm [cytoplasm]. isopentenyl diphosphate transport, no gene assigned. PMID 11583838.
- isopentenyl diphosphate [mitochondrion] -> isopentenyl diphosphate [cytoplasm] + flux reverse coupling for R_IPDPtm [cytoplasm]. isopentenyl diphosphate transport (rev), no gene assigned. PMID 11583838.
- (S)-lactate [cytoplasm] -> (S)-lactate [mitochondrion] + flux forward coupling for R_L_LACtcm [cytoplasm] + fwd efficiency L_LACtcm_enzyme [cytoplasm]. L-lactate transport, encoded by JEN1. PMID 17761666.
- (S)-lactate [mitochondrion] -> (S)-lactate [cytoplasm] + flux reverse coupling for R_L_LACtcm [cytoplasm] + rev efficiency L_LACtcm_enzyme [cytoplasm]. L-lactate transport (rev), encoded by JEN1. PMID 17761666.
- phenylacetaldehyde [cytoplasm] -> phenylacetaldehyde [mitochondrion] + flux forward coupling for R_PACALDtm [cytoplasm]. phenylacetaldehyde transport, no gene assigned.
- phenylacetaldehyde [mitochondrion] -> phenylacetaldehyde [cytoplasm] + flux reverse coupling for R_PACALDtm [cytoplasm]. phenylacetaldehyde transport (rev), no gene assigned.
- pantetheine 4'-phosphate [cytoplasm] -> pantetheine 4'-phosphate [mitochondrion] + flux forward coupling for R_PAN4Ptm [cytoplasm]. panthetheine 4'-phosphate transport, no gene assigned.
- pantetheine 4'-phosphate [mitochondrion] -> pantetheine 4'-phosphate [cytoplasm] + flux reverse coupling for R_PAN4Ptm [cytoplasm]. panthetheine 4'-phosphate transport (rev), no gene assigned.
- L-proline [cytoplasm] -> L-proline [mitochondrion] + flux forward coupling for R_PROtm [cytoplasm]. L-proline transport, no gene assigned.
- L-proline [mitochondrion] -> L-proline [cytoplasm] + flux reverse coupling for R_PROtm [cytoplasm]. L-proline transport (rev), no gene assigned.
- PRPP [cytoplasm] -> PRPP [mitochondrion] + flux forward coupling for R_PRPPtm [cytoplasm]. PRPP transport, no gene assigned.
- PRPP [mitochondrion] -> PRPP [cytoplasm] + flux reverse coupling for R_PRPPtm [cytoplasm]. PRPP transport (rev), no gene assigned.
- quinolinate [cytoplasm] -> quinolinate [mitochondrion] + flux forward coupling for R_QULNtm [cytoplasm]. quinolinate transport, no gene assigned.
- quinolinate [mitochondrion] -> quinolinate [cytoplasm] + flux reverse coupling for R_QULNtm [cytoplasm]. quinolinate transport (rev), no gene assigned.
- L-valine [cytoplasm] -> L-valine [mitochondrion] + flux forward coupling for R_VALtm [cytoplasm]. valine transport, no gene assigned.
- L-valine [mitochondrion] -> L-valine [cytoplasm] + flux reverse coupling for R_VALtm [cytoplasm]. valine transport (rev), no gene assigned.
- H+ [cytoplasm] + nicotinate [cytoplasm] -> H+ [mitochondrion] + nicotinate [mitochondrion] + flux forward coupling for R_r_4605 [cytoplasm]. nicotinate transport, no gene assigned.
- H+ [mitochondrion] + nicotinate [mitochondrion] -> H+ [cytoplasm] + nicotinate [cytoplasm] + flux reverse coupling for R_r_4605 [cytoplasm]. nicotinate transport (rev), no gene assigned.
- H+ [cytoplasm] + L-cysteinylglycine [cytoplasm] -> H+ [mitochondrion] + L-cysteinylglycine [mitochondrion] + flux forward coupling for R_r_4623 [cytoplasm]. L-cysteinylglycine transport, no gene assigned.
- H+ [mitochondrion] + L-cysteinylglycine [mitochondrion] -> H+ [cytoplasm] + L-cysteinylglycine [cytoplasm] + flux reverse coupling for R_r_4623 [cytoplasm]. L-cysteinylglycine transport (rev), no gene assigned.
- ethyl octanoate [mitochondrion] -> ethyl octanoate [cytoplasm] + flux forward coupling for R_tx_eth_m2c [cytoplasm]. ethyl octanoate transport, mitochondrial, no gene assigned.
- ethyl octanoate [cytoplasm] -> ethyl octanoate [mitochondrion] + flux reverse coupling for R_tx_eth_m2c [cytoplasm]. ethyl octanoate transport, mitochondrial (rev), no gene assigned.
- hydrogen sulfide [cytoplasm] -> hydrogen sulfide [mitochondrion] + flux forward coupling for R_tx_h2s_c2m [cytoplasm]. hydrogen sulfide transport, no gene assigned.
- hydrogen sulfide [mitochondrion] -> hydrogen sulfide [cytoplasm] + flux reverse coupling for R_tx_h2s_c2m [cytoplasm]. hydrogen sulfide transport (rev), no gene assigned.
- oleate [cytoplasm] -> oleate [mitochondrion] + flux forward coupling for R_tx_ocdcea_c2m [cytoplasm]. oleate transport, no gene assigned.
- oleate [mitochondrion] -> oleate [cytoplasm] + flux reverse coupling for R_tx_ocdcea_c2m [cytoplasm]. oleate transport (rev), no gene assigned.
- propanol [mitochondrion] -> propanol [cytoplasm] + flux forward coupling for R_tx_ppoh_m2c [cytoplasm]. 1-propyl alcohol transport, mitochondrial, no gene assigned.
- propanol [cytoplasm] -> propanol [mitochondrion] + flux reverse coupling for R_tx_ppoh_m2c [cytoplasm]. 1-propyl alcohol transport, mitochondrial (rev), no gene assigned.
- tyrosol [mitochondrion] -> tyrosol [cytoplasm] + flux forward coupling for R_tx_s_4245_m2c [cytoplasm]. tyrosol transport, mitochondrial, no gene assigned.
- tyrosol [cytoplasm] -> tyrosol [mitochondrion] + flux reverse coupling for R_tx_s_4245_m2c [cytoplasm]. tyrosol transport, mitochondrial (rev), no gene assigned.
- thiosulfate [cytoplasm] -> thiosulfate [mitochondrion] + flux forward coupling for R_tx_tsul_c2m [cytoplasm]. thiosulfate transport, no gene assigned.
- thiosulfate [mitochondrion] -> thiosulfate [cytoplasm] + flux reverse coupling for R_tx_tsul_c2m [cytoplasm]. thiosulfate transport (rev), no gene assigned.
- 2-oxobutanoate [cytoplasm] -> 2-oxobutanoate [mitochondrion] + flux forward coupling for R_2OBUTtm [cytoplasm] + fwd efficiency 2OBUTtm_iso1_enzyme [cytoplasm]. 2-oxobutanoate transporter (iso1), encoded by JEN1.
- 2-oxobutanoate [mitochondrion] -> 2-oxobutanoate [cytoplasm] + flux reverse coupling for R_2OBUTtm [cytoplasm] + rev efficiency 2OBUTtm_iso1_enzyme [cytoplasm]. 2-oxobutanoate transporter (rev) (iso1), encoded by JEN1.
- 2-oxobutanoate [cytoplasm] -> 2-oxobutanoate [mitochondrion] + flux forward coupling for R_2OBUTtm [cytoplasm] + fwd efficiency 2OBUTtm_iso2_enzyme [cytoplasm]. 2-oxobutanoate transporter (iso2), encoded by AQR1.
- 2-oxobutanoate [mitochondrion] -> 2-oxobutanoate [cytoplasm] + flux reverse coupling for R_2OBUTtm [cytoplasm] + rev efficiency 2OBUTtm_iso2_enzyme [cytoplasm]. 2-oxobutanoate transporter (rev) (iso2), encoded by AQR1.
- L-serine [cytoplasm] -> L-serine [mitochondrion] + flux forward coupling for R_SERtm [cytoplasm] + fwd efficiency SERtm_iso1_enzyme [cytoplasm]. serine transport (iso1), encoded by GNP1.
- L-serine [mitochondrion] -> L-serine [cytoplasm] + flux reverse coupling for R_SERtm [cytoplasm] + rev efficiency SERtm_iso1_enzyme [cytoplasm]. serine transport (rev) (iso1), encoded by GNP1.
- L-serine [cytoplasm] -> L-serine [mitochondrion] + flux forward coupling for R_SERtm [cytoplasm] + fwd efficiency SERtm_iso2_enzyme [cytoplasm]. serine transport (iso2), encoded by FSF1.
- L-serine [mitochondrion] -> L-serine [cytoplasm] + flux reverse coupling for R_SERtm [cytoplasm] + rev efficiency SERtm_iso2_enzyme [cytoplasm]. serine transport (rev) (iso2), encoded by FSF1.